Pathway: Bacterial chemotaxis - Pseudomonas sp. SD17-1
KEGG pathway psdd02030
Organism: Pseudomonas sp. SD17-1 (Prokaryotes > Bacteria > other Gammaproteobacteria > Pseudomonas)
Derived from the reference map by orthology, which does not show that the pathway is active here.
Only part of this genome's gene assignments is listed here.
Class: Cellular Processes > Cell motility

## Genes
* fliM (N0B28_07985): flagellar motor switch protein FliM [K02416]
